Andres (Talon-Jost/SynCom): trehalose biosynthesis IV
Organism: an organism or community that the file does not name
3 reactions and 2 genes.

1. Maltose alpha-D-glucosylmutase (rxn01134_c0), EC 5.4.99.16
   Maltose <=> TRHL  (cytosol)
   Genes: gnl_DSMZ_unitig_0_quiver_consensus_3754364_3752676 or gnl_DSMZ_unitig_0_quiver_consensus_5704563_5702950
   KEGG R01557, R06218; MetaNetX MNXR101757

2. Maltose alpha-D-glucosylmutase (rxn15225_c0), EC 5.4.99.16
   alpha-Maltose <=> TRHL  (cytosol)
   Genes: gnl_DSMZ_unitig_0_quiver_consensus_3754364_3752676 or gnl_DSMZ_unitig_0_quiver_consensus_5704563_5702950

3. Maltose alpha-D-glucosylmutase (rxn15226_c0), EC 5.4.99.16
   beta-Maltose <=> TRHL  (cytosol)
   Genes: gnl_DSMZ_unitig_0_quiver_consensus_3754364_3752676 or gnl_DSMZ_unitig_0_quiver_consensus_5704563_5702950